One subsystem of GCA_010120595.1 (dienerlab/2026_strain_course), a genome-scale metabolic model of an organism or community that the file does not name: 7 reactions and 4 genes.

reaction | equation | compartment | EC | gene rule | PMID
7,8-dihydropteroate:L-glutamate ligase (ADP-forming) | ATP + L-Glutamate + Dihydropteroate => Phosphate + H+ + ADP + Dihydrofolate | cytosol | 6.3.2.12 | CP038020_1_2101 or CP038020_1_864 | -
Tetrahydrofolate:L-glutamate gamma-ligase (ADP-forming) | ATP + L-Glutamate + Tetrahydrofolate => Phosphate + H+ + ADP + THF-L-glutamate | cytosol | 6.3.2.17 | CP038020_1_2101 or CP038020_1_864 | -
Formate:tetrahydrofolate ligase (ADP-forming) | ATP + Formate + Tetrahydrofolate => Phosphate + ADP + 10-Formyltetrahydrofolate | cytosol | 6.3.4.3 | CP038020_1_1362 | -
10-Formyltetrahydrofolate:L-glutamate ligase (ADP-forming) | ATP + L-Glutamate + 10-Formyltetrahydrofolate => Phosphate + H+ + ADP + 10-Formyl-THF-L-glutamate | cytosol | 6.3.2.12 | CP038020_1_2101 or CP038020_1_864 | -
10-Formyltetrahydrofolyl L-glutamate:L-glutamate gamma-ligase (ADP-forming) | ATP + L-Glutamate + 10-Formyl-THF-L-glutamate => Phosphate + H+ + ADP + 10-Formyl-THF-polyglutamate | cytosol | 6.3.2.17 | CP038020_1_2101 or CP038020_1_864 | -
5,10-Methylenetetrahydrofolate:glycine hydroxymethyltransferase | H2O + Glycine + 5-10-Methylenetetrahydrofolate <=> L-Serine + Tetrahydrofolate | cytosol | 2.1.2.1 | CP038020_1_1340 | -
5,10-methylenetetrahydromethanopterin:glycine hydroxymethyltransferase | L-Serine + H4MPT => H2O + Glycine + 5,10-Methylenetetrahydromethanopterin | cytosol | 2.1.2.1 | CP038020_1_1340 | - Closed in the default model.

Genes: CP038020_1_2101, CP038020_1_864, CP038020_1_1362, CP038020_1_1340

Subsystem: folate polyglutamylation